BiGGr 562_29139: genome-scale metabolic model of Escherichia coli (genome 562.29139)
A strain model in the BiGGr repository.

The model has 2732 reactions, 1943 metabolites and 1439 genes. Metabolites by compartment: cytosol 1134, periplasm 467, extracellular space 342.
The model file names no subsystems; reactions are grouped by the subsystem or pathway that their identifiers have in BiGG, VMH, KEGG or MetaCyc, so a group may be only a fragment of its pathway.

Subsystems (reactions, genes):
- Reactions with no subsystem: 579, 253
- Exchange and demand reactions: 337, 0
- Transport, Inner Membrane: 301, 252
- Transport, Outer Membrane Porin: 268, 8
- Alternate Carbon Metabolism: 208, 176
- Cofactor and Prosthetic Group Biosynthesis: 145, 131
- Transport: 132, 107
- Nucleotide Salvage Pathway: 128, 82
- Inorganic Ion Transport and Metabolism: 68, 65
- Cell Envelope Biosynthesis: 54, 36
- Oxidative Phosphorylation: 49, 94
- Glycerophospholipid metabolism: 39, 11
- Transport, Outer Membrane: 39, 20
- Arginine and proline metabolism: 38, 38
- Membrane Lipid Metabolism: 29, 10
- Purine and Pyrimidine Biosynthesis: 26, 21
- Tyrosine, Tryptophan, and Phenylalanine Metabolism: 24, 24
- Lipopolysaccharide Biosynthesis / Recycling: 22, 23
- Threonine and Lysine Metabolism: 19, 24
- Glycolysis / Gluconeogenesis: 18, 32
- Glycine and Serine Metabolism: 18, 20
- Valine, leucine, and isoleucine metabolism: 16, 15
- Nitrogen metabolism: 14, 10
- Methionine Metabolism: 14, 9
- Citric Acid Cycle: 12, 21
- Cysteine Metabolism: 12, 20
- Pentose phosphate pathway: 12, 14
- Nucleotide Metabolism: 9, 9
- Pyruvate metabolism: 9, 24
- Methylglyoxal Metabolism: 9, 12
- Alanine and Aspartate Metabolism: 8, 12
- Histidine metabolism: 8, 9
- Metabolite Repair: 8, 2
- Anaplerotic Reactions: 7, 10
- Folate Metabolism: 7, 8
- Cofactor and Prosthetic Group Metabolism: 5, 7
- Glyoxylate Metabolism: 5, 4
- Murein Recycling: 5, 5
- Glutamate metabolism: 4, 6
- Purine metabolism: 3, 2
- Amino Acid Metabolism: 2, 2
- Carbohydrates and related molecules: 2, 2
- Alternate Carbon: 2, 1
- Inorganic polyphosphates metabolism: 1, 3
- Vitamins & Cofactor Biosynthesis: 1, 1
- Nicotinate and nicotinamide metabolism: 1, 2
- Cell Wall/Membrane/Envelope Metabolism: 1, 1
- Folate biosynthesis: 1, 1
- Nucleotides and nucleic acids: 1, 0
- Carbohydrate Metabolism: 1, 1
- Pyrimidine metabolism: 1, 2
- Glycine, serine and threonine metabolism: 1, 1
- Alternate Carbon and Nitrogen source, Amines and Polyamines Metabolism: 1, 1
- Galactose metabolism: 1, 1
- Amino acids and related molecules: 1, 1
- ROS Detoxification: 1, 2
- Other Amino Acid Metabolism: 1, 1
- Biomass and maintenance functions: 1, 0
- Glutathione metabolism: 1, 1
- Vitamin B6 metabolism: 1, 1
- Benzoate degradation: 1, 1

Biomass reaction Biomass reaction: 0.000223 (6R)-10-formyltetrahydrofolate(2-) [cytosol] + 2.6e-05 di-mu-sulfido-diiron(2+) [cytosol] + 0.000223 3-(all-trans-octaprenyl)benzene-1,2-diol [cytosol] + 0.00026 tetra-mu3-sulfido-tetrairon(2+) [cytosol] + 0.513689 L-alanine [cytosol] + 0.000223 (S)-S-adenosyl-L-methionine [cytosol] + 0.295792 L-argininium(1+) [cytosol] + 0.241055 L-asparagine [cytosol] + 0.241055 L-aspartate(1-) [cytosol] + 75.5522 ATP(4-) [cytosol] + 2e-06 biotinate [cytosol] + 0.005205 calcium(2+) [cytosol] + 0.005205 chloride [cytosol] + 0.000576 coenzyme A(4-) [cytosol] + 2.5e-05 cobalt(2+) [cytosol] + 0.133508 CTP(4-) [cytosol] + 0.000709 copper(2+) [cytosol] + 0.09158 L-cysteine zwitterion [cytosol] + 0.026166 dATP(4-) [cytosol] + 0.027017 dCTP(4-) [cytosol] + 0.027017 dGTP(4-) [cytosol] + 0.026166 dTTP(4-) [cytosol] + 0.000223 Flavin adenine dinucleotide oxidized [cytosol] + 0.006715 iron(2+) [cytosol] + 0.007808 iron(3+) [cytosol] + 0.26316 L-glutamine [cytosol] + 0.26316 L-glutamate(1-) [cytosol] + 0.612638 glycine [cytosol] + 0.215096 GTP(4-) [cytosol] + 70.0288 water [cytosol] + 0.094738 L-histidine zwitterion [cytosol] + 0.290529 L-isoleucine zwitterion [cytosol] + 0.195193 potassium(1+) [cytosol] + 0.019456 (KDO)2-lipid IVA(6-) [extracellular space] + 0.450531 L-leucine zwitterion [cytosol] + 0.343161 L-lysinium(1+) [cytosol] + 0.153686 L-methionine [cytosol] + 0.008675 magnesium(2+) [cytosol] + 0.000223 (6R)-5,10-methylenetetrahydrofolate(2-) [cytosol] + 0.000691 manganese(2+) [cytosol] + 7e-06 molybdate [cytosol] + 0.013894 Two disacharide linked murein units, pentapeptide crosslinked tetrapeptide (A2pm->D-ala) (middle of chain) [periplasm] + 0.001831 NAD(1-) [cytosol] + 0.000447 NADP(3-) [cytosol] + 0.013013 ammonium [cytosol] + 0.000323 nickel(2+) [cytosol] + 0.063814 1,2-dihexadecanoyl-sn-glycero-3-phosphoethanolamine zwitterion [periplasm] + 0.075214 Phosphatidylethanolamine (dihexadec-9enoyl, n-C16:1) [periplasm] + 0.185265 L-phenylalanine zwitterion [cytosol] + 0.000223 ferroheme b(2-) [cytosol] + 0.221055 L-proline [cytosol] + 0.000223 pyridoxal 5'-phosphate(2-) [cytosol] + 0.000223 riboflavin [cytosol] + 0.215792 L-serine [cytosol] + 0.000223 siroheme(8-) [cytosol] + 0.004338 sulfate [cytosol] + 9.8e-05 succinyl-CoA(5-) [cytosol] + 0.000223 (6S)-5,6,7,8-tetrahydrofolate(2-) [cytosol] + 0.000223 thiamine(1+) diphosphate(3-) [cytosol] + 0.253687 L-threonine zwitterion [cytosol] + 0.056843 L-tryptophan zwitterion [cytosol] + 0.137896 L-tyrosine [cytosol] + 5.5e-05 ditrans,polycis-undecaprenyl diphosphate(3-) [cytosol] + 0.144104 UTP(4-) [cytosol] + 0.423162 L-valine zwitterion [cytosol] + 0.000341 zinc(2+) [cytosol] => 75.3772 ADP(3-) [cytosol] + 75.3772 hydron [cytosol] + 75.3732 hydrogenphosphate [cytosol] + 0.773903 diphosphate(3-) [cytosol]

Biomass reaction Biomass reaction: 0.000223 (6R)-10-formyltetrahydrofolate(2-) [cytosol] + 0.000223 2-demethylmenaquinol-8 [cytosol] + 2.5e-05 di-mu-sulfido-diiron(2+) [cytosol] + 0.000248 tetra-mu3-sulfido-tetrairon(2+) [cytosol] + 0.000223 5-Methyltetrahydrofolate [cytosol] + 0.000279 acetyl-CoA(4-) [cytosol] + 0.000223 cobamamide [cytosol] + 0.499149 L-alanine [cytosol] + 0.000223 (S)-S-adenosyl-L-methionine [cytosol] + 0.28742 L-argininium(1+) [cytosol] + 0.234232 L-asparagine [cytosol] + 0.234232 L-aspartate(1-) [cytosol] + 75.5522 ATP(4-) [cytosol] + 2e-06 biotinate [cytosol] + 0.004952 calcium(2+) [cytosol] + 0.000223 chorismate(2-) [cytosol] + 0.004952 chloride [cytosol] + 0.002944 Cardiolipin (tetrahexadecanoyl, n-C16:0) [periplasm] + 0.00229 Cardiolipin (tetrahexadec-9-enoyl, n-C16:1) [periplasm] + 0.00118 Cardiolipin (tetraoctadec-11-enoyl, n-C18:1) [periplasm] + 0.000168 coenzyme A(4-) [cytosol] + 2.4e-05 cobalt(2+) [cytosol] + 0.008151 Core oligosaccharide lipid A [extracellular space] + 0.129799 CTP(4-) [cytosol] + 0.000674 copper(2+) [cytosol] + 0.088988 L-cysteine zwitterion [cytosol] + 0.024805 dATP(4-) [cytosol] + 0.025612 dCTP(4-) [cytosol] + 0.025612 dGTP(4-) [cytosol] + 0.024805 dTTP(4-) [cytosol] + 0.000223 enterobactin [cytosol] + 0.000223 Flavin adenine dinucleotide oxidized [cytosol] + 0.006388 iron(2+) [cytosol] + 0.007428 iron(3+) [cytosol] + 0.255712 L-glutamine [cytosol] + 0.255712 L-glutamate(1-) [cytosol] + 0.595297 glycine [cytosol] + 0.154187 Glycogen [cytosol] + 0.000223 glutathionate(1-) [cytosol] + 0.209121 GTP(4-) [cytosol] + 70.0288 water [cytosol] + 0.000223 ferroheme o(2-) [cytosol] + 0.092056 L-histidine zwitterion [cytosol] + 0.282306 L-isoleucine zwitterion [cytosol] + 0.18569 potassium(1+) [cytosol] + 0.437778 L-leucine zwitterion [cytosol] + 3e-06 Lipoate (protein bound) [cytosol] + 0.333448 L-lysinium(1+) [cytosol] + 3.1e-05 malonyl-CoA(5-) [cytosol] + 0.149336 L-methionine [cytosol] + 0.008253 magnesium(2+) [cytosol] + 0.000223 (6R)-5,10-methylenetetrahydrofolate(2-) [cytosol] + 0.000658 manganese(2+) [cytosol] + 7e-06 molybdate [cytosol] + 7e-06 Molybdopterin cytosine dinucleotide [cytosol] + 7e-06 Molybdopterin guanine dinucleotide [cytosol] + 0.000223 menaquinol-8 [cytosol] + 0.001345 Two linked disacharide tripeptide murein units (uncrosslinked, middle of chain) [periplasm] + 0.000605 Two disacharide linked murein units, tripeptide crosslinked tetrapeptide (A2pm->D-ala) (middle of chain) [periplasm] + 0.005381 Two linked disacharide tetrapeptide murein units (uncrosslinked, middle of chain) [periplasm] + 0.005448 Two disacharide linked murein units, tetrapeptide corsslinked tetrapeptide (A2pm->D-ala) (middle of chain) [periplasm] + 0.000673 Three disacharide linked murein units (tetrapeptide crosslinked tetrapeptide (A2pm->D-ala) & tetrapeptide corsslinked tetrapeptide (A2pm->D-ala)) (middle of chain) [periplasm] + 0.001787 NAD(1-) [cytosol] + 4.5e-05 NADH(2-) [cytosol] + 0.000112 NADP(3-) [cytosol] + 0.000335 NADPH(4-) [cytosol] + 0.012379 ammonium [cytosol] + 0.000307 nickel(2+) [cytosol] + 0.044164 1,2-dihexadecanoyl-sn-glycero-3-phosphoethanolamine zwitterion [periplasm] + 0.03435 Phosphatidylethanolamine (dihexadec-9enoyl, n-C16:1) [periplasm] + 0.017704 Phosphatidylethanolamine (dioctadec-11-enoyl, n-C18:1) [periplasm] + 0.010599 Phosphatidylglycerol (dihexadecanoyl, n-C16:0) [periplasm] + 0.008244 Phosphatidylglycerol (dihexadec-9-enoyl, n-C16:1) [periplasm] + 0.004249 Phosphatidylglycerol (dioctadec-11-enoyl, n-C18:1) [periplasm] + 0.180021 L-phenylalanine zwitterion [cytosol] + 0.000223 ferroheme b(2-) [cytosol] + 0.214798 L-proline [cytosol] + 0.03327 1,4-butanediammonium [cytosol] + 0.000223 pyridoxal 5'-phosphate(2-) [cytosol] + 0.000223 ubiquinol-8 [cytosol] + 0.000223 riboflavin [cytosol] + 0.209684 L-serine [cytosol] + 0.000223 siroheme(8-) [cytosol] + 0.004126 sulfate [cytosol] + 0.006744 spermidine(3+) [cytosol] + 9.8e-05 succinyl-CoA(5-) [cytosol] + 0.000223 (6S)-5,6,7,8-tetrahydrofolate(2-) [cytosol] + 0.000223 thiamine(1+) diphosphate(3-) [cytosol] + 0.246506 L-threonine zwitterion [cytosol] + 0.055234 L-tryptophan zwitterion [cytosol] + 0.133993 L-tyrosine [cytosol] + 5.5e-05 ditrans,polycis-undecaprenyl diphosphate(3-) [cytosol] + 0.140101 UTP(4-) [cytosol] + 0.411184 L-valine zwitterion [cytosol] + 0.000324 zinc(2+) [cytosol] => 75.3772 ADP(3-) [cytosol] + 75.3772 hydron [cytosol] + 75.3732 hydrogenphosphate [cytosol] + 0.749831 diphosphate(3-) [cytosol]